Cardiolipin Biosynthesis CL(15:0/15:1(11Z)/16:1(11Z)/20:1(11Z)) (SMP0010677, PW011535)

Organism: Saccharomyces cerevisiae
Category: Metabolic

Description
The biosynthesis of cardiolipin (CL) begins in the endoplasmic reticulum. Glycerone phosphate interacts with an NADPH resulting in the release of NADP and glycerol 3-phosphate. Glycerol 3-phosphate reacts with glycerol-3-phosphate O-acyltransferase resulting in the release of 1-acyl-sn-glycerol 3-phosphate (lysophosphatidic acid or LysoPA). The resulting compound reacts with an acyl-CoA via lysophosphatidate acyltransferase, resulting in the release of a phosphatidic acid (PA or 1,2-diacyl-sn-glycerol 3-phosphate). Phosphatidic acid is transported to the mitochondrial outer membrane. Once in, it gets transported into the mitochondrial inner membrane. The phosphatidic acid reacts with cytidine triphosphate through a phosphatidate cytidyltransferase resulting in the release of a CDP-diacylglycerol (CDP-DG). The resulting compound reacts with a glycerol 3-phosphate through a CDP-diacylglycerol-glycerol-3-phosphate 3-phosphatidyltransferase resulting in the release of cytidine monophosphate and phosphatidylglycerophosphate (PGP). PGP reacts with phosphatidylglycerophosphatase GEP4 resulting in the release of phosphatidylglycerol (PG). PG reacts with a CDP-DG through a cardiolipin synthase resulting in the release of CL and cytidine monophosphate. Cardiolipin remodelling begins with the removal of an acyl chain to form 1-monolysocardiolipin (1-MLCL) via the lipase Cld1p. This is followed by the enzyme Taz1p transferring an acyl chain from a phospholipid (e.g. phosphatidylcholine) to reform cardiolipin.

Reactions
1. Hydrogen Ion + Glycerone phosphate + NADPH => NADP + Glycerol 3-phosphate
2. (2E)-Hexadecenoyl-CoA + Glycerol 3-phosphate => Coenzyme A + 1-palmitoylglycerol 3-phosphate; catalysed by Glycerol-3-phosphate O-acyltransferase (GPT2, SCT1)
3. Palmityl-CoA + 1-palmitoylglycerol 3-phosphate => Coenzyme A + PA(15:0/15:1(11Z)); catalysed by oleoyl-CoA: lysophosphatidate acyltransferase (LOA1, ALE1, TGL4, SLC1, TGL5)
4. Transport: PA(15:0/15:1(11Z)) [Mitochondrial Outer Membrane] => PA(15:0/15:1(11Z)) [Inner Membrane]; transporter: Ups1/Mdm35p heterodimer (UPS1, MDM35)
5. Transport: PA(15:0/15:1(11Z)) [Endoplasmic Reticulum] => PA(15:0/15:1(11Z)) [Mitochondrial Outer Membrane]; transporter: ERMES COMPLEX (MMM1, MDM12, MDM10, MDM34)
6. PA(15:0/15:1(11Z)) + Cytidine triphosphate + Hydrogen Ion => CDP-DG(15:0/15:1(11Z)) + Pyrophosphate; catalysed by Phosphatidate cytidylyltransferase (CDS1, TAM41); EC 2.7.7.41
7. CDP-DG(15:0/15:1(11Z)) + Glycerol 3-phosphate => Cytidine monophosphate + Hydrogen Ion + PGP(15:0/15:1(11Z)); catalysed by CDP-diacylglycerol--glycerol-3-phosphate 3-phosphatidyltransferase (PGS1); EC 2.7.8.5
8. Water + PGP(15:0/15:1(11Z)) => PG(15:0/15:1(11Z)) + Phosphate; catalysed by Phosphatidylglycerophosphatase GEP4, mitochondrial (GEP4); EC 3.1.3.27
9. PG(15:0/15:1(11Z)) + CDP-DG(16:1(11Z)/20:1(11Z)) => Cytidine monophosphate + Hydrogen Ion + CL(15:0/15:1(11Z)/16:1(11Z)/20:1(11Z)); catalysed by Cardiolipin synthase (CMP-forming) (CRD1); EC 2.7.8.41
10. CL(15:0/15:1(11Z)/16:1(11Z)/20:1(11Z)) => CL(15:0/15:1(11Z)/16:1(11Z)/20:1(11Z)) (the change is not specified)
11. CL(15:0/15:1(11Z)/16:1(11Z)/20:1(11Z)) => 1-MLCL(0:0/16:0/16:0/16:0); catalysed by lipase Cldp1 (CENPK1137D_3078)
12. 1-MLCL(0:0/16:0/16:0/16:0) => 2-MLCL(16:0/16:0/16:0/0:0)
13. 2-MLCL(16:0/16:0/16:0/0:0) => 2-MLCL(16:0/16:0/16:0/0:0) (the change is not specified)
14. 2-MLCL(16:0/16:0/16:0/0:0) => CL(15:0/15:1(11Z)/16:1(11Z)/20:1(11Z)); catalysed by transacylase Taz1p (CENPK1137D_1833)

Proteins
Glycerol-3-phosphate O-acyltransferase 2 (GPT2, P36148); Glycerol-3-phosphate O-acyltransferase 1 (SCT1, P32784); acyl-CoA:lyso-phospholipid acyltransferase (ALE1, Q08548); Probable 1-acyl-sn-glycerol-3-phosphate acyltransferase (SLC1, P33333); Lipase 4 (TGL4, P36165); Lysophosphatidic acid:oleoyl-CoA acyltransferase 1 (LOA1, Q06508); Lipase 5 (TGL5, Q12043); CDP-diacylglycerol--glycerol-3-phosphate 3-phosphatidyltransferase (PGS1, P25578); Phosphatidate cytidylyltransferase, mitochondrial (TAM41, P53230); Phosphatidylglycerophosphatase GEP4, mitochondrial (GEP4, P38812); Protein UPS1, mitochondrial (UPS1, Q05776); Mitochondrial distribution and morphology protein 34 (MDM34, P53083); Phosphatidate cytidylyltransferase (CDS1, P38221); Mitochondrial distribution and morphology protein 35 (MDM35, O60200); Maintenance of mitochondrial morphology protein 1 (MMM1, P41800); Mitochondrial distribution and morphology protein 10 (MDM10, P18409); Mitochondrial distribution and morphology protein 12 (MDM12, Q92328); Cardiolipin synthase (CMP-forming) (CRD1, Q07560); lipase Cldp1 (CENPK1137D_3078, N1P9W4); transacylase Taz1p (CENPK1137D_1833, N1NWI7)

Metabolites
(2E)-Hexadecenoyl-CoA; 1-MLCL(0:0/16:0/16:0/16:0); 1-palmitoylglycerol 3-phosphate; 2-MLCL(16:0/16:0/16:0/0:0); CDP-DG(15:0/15:1(11Z)); CDP-DG(16:1(11Z)/20:1(11Z)); CL(15:0/15:1(11Z)/16:1(11Z)/20:1(11Z)); Coenzyme A; Cytidine monophosphate; Cytidine triphosphate; Glycerol 3-phosphate; Glycerone phosphate; Hydrogen Ion; NADP; NADPH; PA(15:0/15:1(11Z)); PG(15:0/15:1(11Z)); PGP(15:0/15:1(11Z)); Palmityl-CoA; Phosphate; Pyrophosphate; Water